GPI ethanolamine phosphate transferase 1 (gene PIGN, UniProt O95427, HMDBP07328, locus 18q21.33); also called MCD4 homolog, PIG-N, Phosphatidylinositol-glycan biosynthesis class N protein (part 1 of 2)

Organism: Homo sapiens
Type: enzyme
EC: 2.-.-.-
Location: Endoplasmic reticulum membrane; Multi-pass membrane protein
General function: Involved in catalytic activity
Specific function: Ethanolamine phosphate transferase involved in glycosylphosphatidylinositol-anchor biosynthesis. Transfers ethanolamine phosphate to the first alpha-1,4-linked mannose of the glycosylphosphatidylinositol precursor of GPI-anchor
Domains: Phosphodiest (PF01663), PigN (PF04987)

Associated metabolites
Phosphatidylinositol-3,4,5-trisphosphate; PI(16:0/16:0); PI(16:0/16:1(9Z)); PI(16:0/16:2(9Z,12Z)); PI(16:0/18:0); PI(16:0/18:1(11Z)); PI(16:0/18:1(9Z)); PI(16:0/18:2(9Z,12Z)); PI(16:0/20:0); PI(16:0/20:2(11Z,14Z)); PI(16:0/20:3(5Z,8Z,11Z)); PI(16:0/20:3(8Z,11Z,14Z)); PI(16:0/20:4(5Z,8Z,11Z,14Z)); PI(16:0/20:4(8Z,11Z,14Z,17Z)); PI(16:0/22:2(13Z,16Z)); PI(16:0/22:3(10Z,13Z,16Z)); PI(16:0/22:4(10Z,13Z,16Z,19Z)); PI(16:0/22:4(7Z,10Z,13Z,16Z)); PI(16:0/22:5(4Z,7Z,10Z,13Z,16Z)); PI(16:0/22:5(7Z,10Z,13Z,16Z,19Z)); PI(16:1(9Z)/16:0); PI(16:1(9Z)/16:1(9Z)); PI(16:1(9Z)/18:0); PI(16:1(9Z)/18:1(11Z)); PI(16:1(9Z)/18:1(9Z)); PI(16:2(9Z,12Z)/16:0); PI(16:2(9Z,12Z)/18:0); PI(16:2(9Z,12Z)/22:3(10Z,13Z,16Z)); PI(18:0/16:0); PI(18:0/16:1(9Z)); PI(18:0/16:2(9Z,12Z)); PI(18:0/18:0); PI(18:0/18:2(9Z,12Z)); PI(18:0/18:3(6Z,9Z,12Z)); PI(18:0/18:3(9Z,12Z,15Z)); PI(18:0/20:2(11Z,14Z)); PI(18:0/20:3(5Z,8Z,11Z)); PI(18:0/20:3(8Z,11Z,14Z)); PI(18:0/20:4(5Z,8Z,11Z,14Z)); PI(18:0/20:4(8Z,11Z,14Z,17Z)); PI(18:0/22:4(10Z,13Z,16Z,19Z)); PI(18:0/22:4(7Z,10Z,13Z,16Z)); PI(18:0/22:5(4Z,7Z,10Z,13Z,16Z)); PI(18:0/22:5(7Z,10Z,13Z,16Z,19Z)); PI(18:0/22:6(4Z,7Z,10Z,13Z,16Z,19Z)); PI(18:1(11Z)/16:0); PI(18:1(11Z)/16:1(9Z)); PI(18:1(11Z)/18:1(11Z)); PI(18:1(11Z)/18:1(9Z)); PI(18:1(11Z)/18:2(9Z,12Z)); PI(18:1(11Z)/18:3(6Z,9Z,12Z)); PI(18:1(11Z)/18:3(9Z,12Z,15Z)); PI(18:1(11Z)/20:1(11Z)); PI(18:1(11Z)/20:3(5Z,8Z,11Z)); PI(18:1(11Z)/20:3(8Z,11Z,14Z)); PI(18:1(11Z)/20:4(5Z,8Z,11Z,14Z)); PI(18:1(11Z)/20:4(8Z,11Z,14Z,17Z)); PI(18:1(9Z)/16:0); PI(18:1(9Z)/16:1(9Z)); PI(18:1(9Z)/18:1(11Z)); PI(18:1(9Z)/18:1(9Z)); PI(18:1(9Z)/18:2(9Z,12Z)); PI(18:1(9Z)/18:3(6Z,9Z,12Z)); PI(18:1(9Z)/18:3(9Z,12Z,15Z)); PI(18:1(9Z)/20:1(11Z)); PI(18:1(9Z)/20:3(5Z,8Z,11Z)); PI(18:1(9Z)/20:3(8Z,11Z,14Z)); PI(18:1(9Z)/20:4(5Z,8Z,11Z,14Z)); PI(18:1(9Z)/20:4(8Z,11Z,14Z,17Z)); PI(18:2(9Z,12Z)/16:0); PI(18:2(9Z,12Z)/18:0); PI(18:2(9Z,12Z)/18:1(11Z)); PI(18:2(9Z,12Z)/18:1(9Z)); PI(18:2(9Z,12Z)/18:2(9Z,12Z)); PI(18:2(9Z,12Z)/20:0); PI(18:2(9Z,12Z)/20:1(11Z)); PI(18:2(9Z,12Z)/20:2(11Z,14Z)); PI(18:2(9Z,12Z)/20:3(5Z,8Z,11Z)); PI(18:2(9Z,12Z)/20:3(8Z,11Z,14Z)); PI(18:2(9Z,12Z)/22:2(13Z,16Z)); PI(18:2(9Z,12Z)/22:3(10Z,13Z,16Z)); PI(18:3(6Z,9Z,12Z)/18:0); PI(18:3(6Z,9Z,12Z)/18:1(11Z)); PI(18:3(6Z,9Z,12Z)/18:1(9Z)); PI(18:3(6Z,9Z,12Z)/22:3(10Z,13Z,16Z)); PI(18:3(9Z,12Z,15Z)/18:0); PI(18:3(9Z,12Z,15Z)/18:1(11Z)); PI(18:3(9Z,12Z,15Z)/18:1(9Z)); PI(18:3(9Z,12Z,15Z)/22:3(10Z,13Z,16Z)); PI(20:0/16:0); PI(20:0/18:2(9Z,12Z)); PI(20:0/20:3(8Z,11Z,14Z)); PI(20:0/20:4(5Z,8Z,11Z,14Z)); PI(20:1(11Z)/18:1(11Z)); PI(20:1(11Z)/18:1(9Z)); PI(20:1(11Z)/18:2(9Z,12Z)); PI(20:1(11Z)/20:4(5Z,8Z,11Z,14Z)); PI(20:1(11Z)/20:4(8Z,11Z,14Z,17Z)); PI(20:2(11Z,14Z)/16:0); PI(20:2(11Z,14Z)/18:0); PI(20:2(11Z,14Z)/18:2(9Z,12Z)); PI(20:2(11Z,14Z)/20:2(11Z,14Z)); PI(20:3(5Z,8Z,11Z)/16:0); PI(20:3(5Z,8Z,11Z)/18:0); PI(20:3(5Z,8Z,11Z)/18:1(11Z)); PI(20:3(5Z,8Z,11Z)/18:1(9Z)); PI(20:3(5Z,8Z,11Z)/18:2(9Z,12Z)); PI(20:3(5Z,8Z,11Z)/20:3(5Z,8Z,11Z)); PI(20:3(5Z,8Z,11Z)/20:3(8Z,11Z,14Z)); PI(20:3(8Z,11Z,14Z)/16:0); PI(20:3(8Z,11Z,14Z)/18:0); PI(20:3(8Z,11Z,14Z)/18:1(11Z)); PI(20:3(8Z,11Z,14Z)/18:1(9Z)); PI(20:3(8Z,11Z,14Z)/18:2(9Z,12Z)); PI(20:3(8Z,11Z,14Z)/20:3(5Z,8Z,11Z)); PI(20:3(8Z,11Z,14Z)/20:3(8Z,11Z,14Z)); PI(20:4(5Z,8Z,11Z,14Z)/16:0); PI(20:4(5Z,8Z,11Z,14Z)/18:0); PI(20:4(5Z,8Z,11Z,14Z)/18:1(11Z)); PI(20:4(5Z,8Z,11Z,14Z)/18:1(9Z)); PI(20:4(5Z,8Z,11Z,14Z)/20:0); PI(20:4(5Z,8Z,11Z,14Z)/20:1(11Z)); PI(20:4(8Z,11Z,14Z,17Z)/16:0); PI(20:4(8Z,11Z,14Z,17Z)/18:0); PI(20:4(8Z,11Z,14Z,17Z)/18:1(11Z)); PI(20:4(8Z,11Z,14Z,17Z)/18:1(9Z)); PI(20:4(8Z,11Z,14Z,17Z)/20:0); PI(20:4(8Z,11Z,14Z,17Z)/20:1(11Z)); PI(22:2(13Z,16Z)/16:0); PI(22:2(13Z,16Z)/18:2(9Z,12Z)); PI(22:3(10Z,13Z,16Z)/16:0); PI(22:3(10Z,13Z,16Z)/16:2(9Z,12Z)); PI(22:3(10Z,13Z,16Z)/18:2(9Z,12Z)); PI(22:3(10Z,13Z,16Z)/18:3(6Z,9Z,12Z)); PI(22:3(10Z,13Z,16Z)/18:3(9Z,12Z,15Z)); PI(22:4(10Z,13Z,16Z,19Z)/16:0); PI(22:4(10Z,13Z,16Z,19Z)/18:0); PI(22:4(7Z,10Z,13Z,16Z)/16:0); PI(22:4(7Z,10Z,13Z,16Z)/18:0); PI(22:5(4Z,7Z,10Z,13Z,16Z)/16:0); PI(22:5(4Z,7Z,10Z,13Z,16Z)/18:0); PI(22:5(7Z,10Z,13Z,16Z,19Z)/16:0); PI(22:5(7Z,10Z,13Z,16Z,19Z)/18:0); PI(22:6(4Z,7Z,10Z,13Z,16Z,19Z)/18:0); PIP(16:0/22:4(10Z,13Z,16Z,19Z)); PIP(16:0/18:0); PIP(16:0/18:1(11Z)); PIP[3'](16:0/18:1(9Z)); PIP(16:0/18:2(9Z,12Z)); PIP(16:0/20:1(11Z)); PIP(16:0/20:2(11Z,14Z)); PIP(16:0/20:3(5Z,8Z,11Z)); PIP(16:0/20:3(8Z,11Z,14Z)); PIP(16:0/20:4(5Z,8Z,11Z,14Z)); PIP(16:0/20:4(8Z,11Z,14Z,17Z)); PIP(16:0/22:2(13Z,16Z)); PIP(16:0/22:4(7Z,10Z,13Z,16Z)); PIP(16:0/22:5(4Z,7Z,10Z,13Z,16Z)); PIP(16:0/22:5(7Z,10Z,13Z,16Z,19Z)); PIP(16:1(9Z)/16:1(9Z)); PIP(16:1(9Z)/18:0); PIP(16:1(9Z)/18:1(11Z)); PIP(16:1(9Z)/18:1(9Z)); PIP(16:2(9Z,12Z)/16:0); PIP(16:2(9Z,12Z)/18:0); PIP(16:2(9Z,12Z)/22:3(10Z,13Z,16Z)); PIP(18:0/16:0); PIP(18:0/16:1(9Z)); PIP(18:0/16:2(9Z,12Z)); PIP(18:0/18:1(11Z)); PIP(18:0/18:1(9Z)); PIP(18:0/18:2(9Z,12Z)); PIP(18:0/18:3(6Z,9Z,12Z)); PIP(18:0/18:3(9Z,12Z,15Z)); PIP(18:0/20:3(5Z,8Z,11Z)); PIP(18:0/20:3(8Z,11Z,14Z)); PIP(18:0/20:4(5Z,8Z,11Z,14Z)); PIP(18:0/20:4(8Z,11Z,14Z,17Z)); PIP(18:1(11Z)/16:0); PIP(18:1(11Z)/16:1(9Z)); PIP(18:1(11Z)/18:0); PIP(18:1(11Z)/18:1(11Z)); PIP(18:1(11Z)/18:1(9Z)); PIP(18:1(11Z)/18:2(9Z,12Z)); PIP(18:1(11Z)/18:3(6Z,9Z,12Z)); PIP(18:1(11Z)/20:3(5Z,8Z,11Z)); PIP(18:1(11Z)/20:3(8Z,11Z,14Z)); PIP(18:1(11Z)/20:4(5Z,8Z,11Z,14Z)); PIP(18:1(11Z)/20:4(8Z,11Z,14Z,17Z)); PIP(18:1(15Z)/20:1(11Z)); PIP(18:1(9Z)/16:0); PIP(18:1(9Z)/16:1(9Z)); PIP(18:1(9Z)/18:0); PIP(18:1(9Z)/18:1(11Z)); PIP(18:1(9Z)/18:1(9Z)); PIP(18:1(9Z)/18:2(9Z,12Z)); PIP(18:1(9Z)/20:1(11Z)); PIP(18:1(9Z)/20:3(5Z,8Z,11Z)); PIP(18:1(9Z)/20:3(8Z,11Z,14Z)); PIP(18:1(9Z)/20:4(5Z,8Z,11Z,14Z)); PIP(18:1(9Z)/20:4(8Z,11Z,14Z,17Z)); PIP(18:1(9Z)/18:3(6Z,9Z,12Z)); PIP(18:2(9Z,12Z)/16:0); PIP(18:2(9Z,12Z)/18:0); PIP(18:2(9Z,12Z)/18:1(11Z)); PIP(18:2(9Z,12Z)/18:1(9Z)); PIP(18:2(9Z,12Z)/18:2(9Z,12Z)); PIP(18:2(9Z,12Z)/20:0); PIP(18:2(9Z,12Z)/20:1(11Z)); PIP(18:2(9Z,12Z)/20:2(11Z,14Z)); PIP(18:2(9Z,12Z)/20:3(5Z,8Z,11Z)); PIP(18:2(9Z,12Z)/20:3(8Z,11Z,14Z)); PIP(18:3(6Z,9Z,12Z)/18:0); PIP(18:3(6Z,9Z,12Z)/18:1(11Z)); PIP(18:3(6Z,9Z,12Z)/18:1(9Z)); PIP(18:3(9Z,12Z,15Z)/18:0); PIP(20:0/18:2(9Z,12Z)); PIP(20:1(11Z)/16:0); PIP(20:1(11Z)/18:1(11Z)); PIP(20:1(11Z)/18:1(9Z)); PIP(20:1(11Z)/18:2(9Z,12Z)); PIP(20:2(11Z,14Z)/18:0); PIP(20:2(11Z,14Z)/16:0); PIP(20:2(11Z,14Z)/18:2(9Z,12Z)); PIP(20:3(5Z,8Z,11Z)/16:0); PIP(20:3(5Z,8Z,11Z)/18:0); PIP(20:3(5Z,8Z,11Z)/18:1(11Z)); PIP(20:3(5Z,8Z,11Z)/18:1(9Z)); PIP(20:3(5Z,8Z,11Z)/18:2(9Z,12Z)); PIP(20:3(8Z,11Z,14Z)/16:0); PIP(20:3(8Z,11Z,14Z)/18:0); PIP(20:3(8Z,11Z,14Z)/18:1(11Z)); PIP(20:3(8Z,11Z,14Z)/18:1(9Z)); PIP(20:3(8Z,11Z,14Z)/18:2(9Z,12Z)); PIP(20:4(5Z,8Z,11Z,14Z)/16:0); PIP(20:4(5Z,8Z,11Z,14Z)/18:0); PIP(20:4(5Z,8Z,11Z,14Z)/18:1(11Z)); PIP(20:4(5Z,8Z,11Z,14Z)/18:1(9Z)); PIP(20:4(8Z,11Z,14Z,17Z)/16:0); PIP(20:4(8Z,11Z,14Z,17Z)/18:0); PIP(20:4(8Z,11Z,14Z,17Z)/18:1(11Z)); PIP(20:4(8Z,11Z,14Z,17Z)/18:1(9Z)); PIP(22:2(13Z,16Z)/16:0); PIP(22:3(10Z,13Z,16Z)/16:2(9Z,12Z)); PIP(22:4(10Z,13Z,16Z,19Z)/16:0); PIP(22:4(7Z,10Z,13Z,16Z)/16:0); PIP(22:5(4Z,7Z,10Z,13Z,16Z)/16:0); PIP(22:5(7Z,10Z,13Z,16Z,19Z)/16:0); PIP2(16:0/16:0); PIP2(16:0/16:1(9Z)); PIP2(16:0/16:2(9Z,12Z)); PIP2(16:0/18:0); PIP2(16:0/18:1(11Z)); PIP2(16:0/18:1(9Z)); PIP2(16:0/18:2(9Z,12Z)); PIP2(16:0/20:1(11Z)); PIP2(16:0/20:2(11Z,14Z)); PIP2(16:0/20:3(5Z,8Z,11Z)); PIP2(16:0/20:3(8Z,11Z,14Z)); PIP2(16:0/20:4(5Z,8Z,11Z,14Z)); PIP2(16:0/20:4(8Z,11Z,14Z,17Z)); PIP2(16:0/22:2(13Z,16Z)); PIP2(16:0/22:3(10Z,13Z,16Z)); PIP2(16:0/22:4(10Z,13Z,16Z,19Z)); PIP2(16:0/22:4(7Z,10Z,13Z,16Z)); PIP2(16:0/22:5(4Z,7Z,10Z,13Z,16Z)); PIP2(16:0/22:5(7Z,10Z,13Z,16Z,19Z)); PIP2(16:1(9Z)/16:0); PIP2(16:1(9Z)/16:1(9Z)); PIP2(16:1(9Z)/18:0); PIP2(16:1(9Z)/18:1(11Z)); PIP2(16:1(9Z)/18:1(9Z)); PIP2(16:2(9Z,12Z)/16:0); PIP2(16:2(9Z,12Z)/18:0); PIP2(16:2(9Z,12Z)/22:3(10Z,13Z,16Z)); PIP2(18:0/16:0); PIP2(18:0/16:1(9Z)); PIP2(18:0/16:2(9Z,12Z)); PIP2(18:0/18:1(11Z)); PIP2(18:0/18:1(9Z)); PIP2(18:0/18:2(9Z,12Z)); PIP2(18:0/18:3(6Z,9Z,12Z)); PIP2(18:0/18:3(9Z,12Z,15Z)); PIP2(18:0/20:2(11Z,14Z)); PIP2(18:0/20:3(5Z,8Z,11Z)); PIP2(18:0/20:3(8Z,11Z,14Z)); PIP2(18:0/20:4(5Z,8Z,11Z,14Z)); PIP2(18:0/20:4(8Z,11Z,14Z,17Z)); PIP2(18:1(11Z)/16:0); PIP2(18:1(11Z)/16:1(9Z)); PIP2(18:1(11Z)/18:0); PIP2(18:1(11Z)/18:1(11Z)); PIP2(18:1(11Z)/18:1(9Z)); PIP2(18:1(11Z)/18:2(9Z,12Z)); PIP2(18:1(11Z)/18:3(6Z,9Z,12Z)); PIP2(18:1(11Z)/18:3(9Z,12Z,15Z)); PIP2(18:1(11Z)/20:1(11Z)); PIP2(18:1(11Z)/20:3(5Z,8Z,11Z)); PIP2(18:1(11Z)/20:3(8Z,11Z,14Z)); PIP2(18:1(11Z)/20:4(5Z,8Z,11Z,14Z)); PIP2(18:1(11Z)/20:4(8Z,11Z,14Z,17Z)); PIP2(18:1(9Z)/16:0); PIP2(18:1(9Z)/16:1(9Z)); PIP2(18:1(9Z)/18:0); PIP2(18:1(9Z)/18:1(11Z)); PIP2(18:1(9Z)/18:1(9Z)); PIP2(18:1(9Z)/18:2(9Z,12Z)); PIP2(18:1(9Z)/18:3(6Z,9Z,12Z)); PIP2(18:1(9Z)/18:3(9Z,12Z,15Z)); PIP2(18:1(9Z)/20:1(11Z)); PIP2(18:1(9Z)/20:3(5Z,8Z,11Z)); PIP2(18:1(9Z)/20:3(8Z,11Z,14Z)); PIP2(18:1(9Z)/20:4(5Z,8Z,11Z,14Z)); PIP2(18:1(9Z)/20:4(8Z,11Z,14Z,17Z)); PIP2(18:2(9Z,12Z)/16:0); PIP2(18:2(9Z,12Z)/18:0); PIP2(18:2(9Z,12Z)/18:1(11Z)); PIP2(18:2(9Z,12Z)/18:1(9Z)); PIP2(18:2(9Z,12Z)/18:2(9Z,12Z)); PIP2(18:2(9Z,12Z)/20:0); PIP2(18:2(9Z,12Z)/20:1(11Z)); PIP2(18:2(9Z,12Z)/20:2(11Z,14Z)); PIP2(18:2(9Z,12Z)/20:3(5Z,8Z,11Z)); PIP2(18:2(9Z,12Z)/20:3(8Z,11Z,14Z)); PIP2(18:3(6Z,9Z,12Z)/18:0); PIP2(18:3(6Z,9Z,12Z)/18:1(11Z)); PIP2(18:3(6Z,9Z,12Z)/18:1(9Z)); PIP2(18:3(9Z,12Z,15Z)/18:0); PIP2(18:3(9Z,12Z,15Z)/18:1(11Z)); PIP2(18:3(9Z,12Z,15Z)/18:1(9Z)); PIP2(20:0/18:2(9Z,12Z)); PIP2(20:1(11Z)/16:0); PIP2(20:1(11Z)/18:1(11Z)); PIP2(20:1(11Z)/18:1(9Z)); PIP2(20:1(11Z)/18:2(9Z,12Z)); PIP2(20:2(11Z,14Z)/16:0); PIP2(20:2(11Z,14Z)/18:0); PIP2(20:2(11Z,14Z)/18:2(9Z,12Z)); PIP2(20:3(5Z,8Z,11Z)/16:0); PIP2(20:3(5Z,8Z,11Z)/18:0); PIP2(20:3(5Z,8Z,11Z)/18:1(11Z)); PIP2(20:3(5Z,8Z,11Z)/18:1(9Z)); PIP2(20:3(5Z,8Z,11Z)/18:2(9Z,12Z)); PIP2(20:3(8Z,11Z,14Z)/16:0); PIP2(20:3(8Z,11Z,14Z)/18:0); PIP2(20:3(8Z,11Z,14Z)/18:1(11Z)); PIP2(20:3(8Z,11Z,14Z)/18:1(9Z)); PIP2(20:3(8Z,11Z,14Z)/18:2(9Z,12Z)); PIP2(20:4(5Z,8Z,11Z,14Z)/16:0); PIP2(20:4(5Z,8Z,11Z,14Z)/18:0); PIP2(20:4(5Z,8Z,11Z,14Z)/18:1(11Z)); PIP2(20:4(5Z,8Z,11Z,14Z)/18:1(9Z)); PIP2(20:4(8Z,11Z,14Z,17Z)/16:0); PIP2(20:4(8Z,11Z,14Z,17Z)/18:0); PIP2(20:4(8Z,11Z,14Z,17Z)/18:1(11Z)); PIP2(20:4(8Z,11Z,14Z,17Z)/18:1(9Z)); PIP2(22:2(13Z,16Z)/16:0); PIP2(22:3(10Z,13Z,16Z)/16:0); PIP2(22:3(10Z,13Z,16Z)/16:2(9Z,12Z)); PIP2(22:4(10Z,13Z,16Z,19Z)/16:0); PIP2(22:4(7Z,10Z,13Z,16Z)/16:0); PIP2(22:5(4Z,7Z,10Z,13Z,16Z)/16:0); PIP2(22:5(7Z,10Z,13Z,16Z,19Z)/16:0); PIP3(16:0/16:0); PIP3(16:0/16:1(9Z)); PIP3(16:0/18:1(11Z)); PIP3(16:0/18:1(9Z)); PIP3(18:0/16:1(9Z)); PIP3(18:0/18:1(11Z)); PIP3(18:0/18:1(9Z)); PIP3(18:1(11Z)/18:1(11Z)); PIP3(18:1(11Z)/18:1(9Z)); PIP3(18:1(11Z)/20:3(5Z,8Z,11Z)); PIP3(18:1(11Z)/20:3(8Z,11Z,14Z)); PIP3(18:1(9Z)/18:1(11Z)); PIP3(18:1(9Z)/18:1(9Z)); PIP3(18:1(9Z)/20:3(5Z,8Z,11Z)); PIP3(18:1(9Z)/20:3(8Z,11Z,14Z)); PIP3(18:2(9Z,12Z)/20:1(11Z)); Cer(d18:1/12:0); Cer(d18:1/18:1(9Z)); Cer(d18:1/16:0); Cer(d18:1/18:0); Cer(d18:1/20:0); Cer(d18:1/22:0); Cer(d18:1/24:1(15Z)); Cer(d18:1/26:0); Cer(d18:1/24:0); Cer(d18:1/25:0); Cer(t18:0/16:0); Cer(d18:1/23:0); Cer(d18:0/12:0); Cer(d18:0/14:0); Cer(d18:0/16:0); Cer(d18:0/18:0); Cer(d18:0/18:1(11Z)); Cer(d18:0/18:1(9Z)); Cer(d18:0/20:0); Cer(d18:0/22:0); Cer(d18:0/22:1(13Z)); Cer(d18:0/23:0); Cer(d18:0/24:0); Cer(d18:0/24:1(15Z)); Cer(d18:0/25:0); Cer(d18:0/26:0); Cer(d18:0/26:1(17Z)); Cer(d18:1/14:0); Cer(d18:1/18:1(11Z)); Cer(d18:1/22:1(13Z)); Sphingosine; Sphingosine 1-phosphate; Glucosylsphingosine; Galactosylsphingosine; Phytosphingosine; Phytosphingosine-1-P; Sphinganine; Sphinganine 1-phosphate; 3-Dehydrosphinganine; 3-O-Sulfogalactosylceramide (d18:1/24:0); Galabiosylceramide (d18:1/9Z-18:1); Galabiosylceramide (d18:1/16:0); Galabiosylceramide (d18:1/18:0); Galabiosylceramide (d18:1/20:0); Galabiosylceramide (d18:1/22:0); Galabiosylceramide (d18:1/24:1(15Z)); Galabiosylceramide (d18:1/26:1(17Z)); Galabiosylceramide (d18:1/26:0); Galabiosylceramide (d18:1/24:0); Galabiosylceramide (d18:1/25:0); LacCer(d18:1/12:0); LacCer(d18:1/24:1(15Z)); LacCer(d18:1/26:1(17Z)); LacCer(d18:1/26:0); LacCer(d18:1/25:0); Trihexosylceramide (d18:1/12:0); Trihexosylceramide (d18:1/9Z-18:1); Trihexosylceramide (d18:1/16:0); Trihexosylceramide (d18:1/18:0); Trihexosylceramide (d18:1/20:0); Trihexosylceramide (d18:1/22:0); Trihexosylceramide (d18:1/24:1(15Z)); Trihexosylceramide (d18:1/26:1(17Z)); Trihexosylceramide (d18:1/24:0); Trihexosylceramide (d18:1/25:0); Tetrahexosylceramide (d18:1/12:0); Tetrahexosylceramide (d18:1/9Z-18:1); Tetrahexosylceramide (d18:1/16:0); Tetrahexosylceramide (d18:1/18:0); Tetrahexosylceramide (d18:1/20:0); Tetrahexosylceramide (d18:1/22:0); Tetrahexosylceramide (d18:1/24:1(15Z)); Tetrahexosylceramide (d18:1/26:1(17Z)); Tetrahexosylceramide (d18:1/26:0); Tetrahexosylceramide (d18:1/24:0); Tetrahexosylceramide (d18:1/25:0); GlcCer(d18:1/12:0); GlcCer(d18:1/9Z-18:1); GlcCer(d18:1/16:0); GlcCer(d18:1/18:0); GlcCer(d18:1/20:0); GlcCer(d18:1/22:0); GlcCer(d18:1/24:1(15Z)); GlcCer(d18:1/26:1(17Z)); GlcCer(d18:1/26:0); GlcCer(d18:1/24:0); GlcCer(d18:1/25:0); LacCer(d18:1/16:0); Dihydroceramide; Galactosylceramide (d18:1/16:0); Galactosylceramide (d18:1/18:0); Galactosylceramide (d18:1/20:0); Galactosylceramide (d18:1/22:0); Galactosylceramide (d18:1/24:1(15Z)); Galactosylceramide (d18:1/26:1(17Z)); Galactosylceramide (d18:1/18:1(9Z)); LacCer(d18:1/18:0); Lactosyceramide (d18:1/18:1(9Z)); LacCer(d18:1/22:0); LacCer(d18:1/24:0); Inositol-P-ceramide